One subsystem of AGORA2 Escherichia coli 2726950, a genome-scale metabolic model of Escherichia coli 2726950, version 2.01: 14 reactions and 25 genes.

- 6-Phospho-D-galactose <=> D-Tagatose 6-phosphate in the cytosol. galactose-6-phosphate isomerase (EC 5.3.1.26), encoded by EC2726950_RS01765 or WP_001736851.1. MetaNetX MNXR55526.
- Galactitol 1-phosphate + NAD+ <=> H+ + NADH + D-Tagatose 6-phosphate in the cytosol. Galactitol-1-phosphate dehydrogenase (EC 1.1.1.251), encoded by (WP_000844219.1 or EC2726950_RS13220) or (WP_000844219.1 or EC2726950_RS13220). MetaNetX MNXR2713.
- D-Galactonate => 2-Dehydro-3-deoxy-D-galactonate + H2O in the cytosol. galactonate dehydratase (EC 4.2.1.6), encoded by EC2726950_RS21885 or EC2726950_RS21885. MetaNetX MNXR2500.
- 2-Dehydro-3-deoxy-D-galactonate + ATP => 2-Dehydro-3-deoxy-D-galactonate 6-phosphate + ADP + H+ in the cytosol. 2-dehydro-3-deoxygalactonokinase (EC 2.7.1.58), encoded by WP_000127091.1 or EC2726950_RS21895. MetaNetX MNXR33792.
- 2-Dehydro-3-deoxy-D-galactonate 6-phosphate <=> Glyceraldehyde 3-phosphate + Pyruvate in the cytosol. 2-dehydro-3-deoxy-6-phosphogalactonate aldolase (EC 4.1.2.21), encoded by EC2726950_RS21890 or EC2726950_RS18530. MetaNetX MNXR55208.
- D-Tagatose 1,6-biphosphate <=> Dihydroxyacetone phosphate + Glyceraldehyde 3-phosphate in the cytosol. Tagatose-bisphosphate aldolase (EC 4.1.2.40), encoded by EC2726950_RS18935. MetaNetX MNXR51075.
- Galactitol 1-phosphate + NAD+ <=> L-Tagatose 6-phosphate + NADH in the cytosol. galactitol-1-phosphate:NAD+ oxidoreductase, encoded by WP_000844219.1 or EC2726950_RS13220.
- 3-Ketolactose + H2O <=> 3-Keto-beta-D-galactose + beta D-glucose in the cytosol. 3-Ketolactose galactohydrolase, encoded by EC2726950_RS03410 or WP_000177906.1.
- H2O + Lactose => D-Galactose + D-glucose in the cytosol. b-galactosidase (EC 3.2.1.23), encoded by (WP_000177906.1 or EC2726950_RS03410) or (EC2726950_RS03410 or WP_000177906.1). MetaNetX MNXR93705.
- ATP + D-Galactose => ADP + D-galactopyranose 1-phosphate + H+ in the cytosol. Galactokinase (EC 2.7.1.6), encoded by WP_000053415.1 or EC2726950_RS05435. MetaNetX MNXR32659.
- D-galactopyranose 1-phosphate + H+ + UTP <=> Diphosphate + UDP-D-galactose(2-) in the cytosol. Galactose-1-Phosphate Uridylyltransferase (EC 2.7.7.10, 2.7.7.64), encoded by EC2726950_RS05440 or WP_001736989.1. Rhea 14212; KEGG R00502; MetaNetX MNXR100014.
- UDPglucose <=> UDP-D-galactose(2-) in the cytosol. UDPglucose 4-Epimerase (EC 5.1.3.2), encoded by WP_001265438.1 or EC2726950_RS12980 or EC2726950_RS05445 or EC2726950_RS12990 or EC2726950_RS12915. KEGG R00291; MetaNetX MNXR105057.
- D-galactopyranose 1-phosphate + UDPglucose <=> D-Glucose 1-phosphate + UDP-D-galactose(2-) in the cytosol. UDPglucose-Hexose-1-Phosphate Uridylyltransferase (EC 2.7.7.12), no gene assigned. KEGG R00955; MetaNetX MNXR105090.
- D-Glucose 1-phosphate + H+ + UTP <=> Diphosphate + UDPglucose in the cytosol. UTP-Glucose-1-Phosphate Uridylyltransferase (EC 2.7.7.9), encoded by WP_000183075.1 or WP_000718995.1 or EC2726950_RS08235 or EC2726950_RS12985. MetaNetX MNXR69105.

Subsystem: Galactose metabolism